Caprolactam degradation in Porphyromonas gingivalis (strain TDC60)
Subsystem of Path2Models BMID000000140680, a genome-scale metabolic model of Porphyromonas gingivalis (strain TDC60). It holds 1 reaction and 2 genes.
The model assigns no subsystems; reactions are grouped by the KEGG pathway of their KEGG reaction, so a group may be only a fragment of its pathway. Arrows are two-way because the pipeline did not curate directions.

1. (S)-3-hydroxyacyl-CoA:NAD+ oxidoreductase, EC 1.1.1.157, 1.1.1.35
   H(+) + NADH(2-) + 3-oxoadipyl-CoA(5-) <-> 3-hydroxyadipyl-CoA + NAD(+)  (intracellular)
   Genes: PGTDC60_1128 or MetaCyc_GJTB_1154_MONOMER

Genes: PGTDC60_1128, MetaCyc_GJTB_1154_MONOMER